Biosynthesis of amino acids - Camelina sativa (false flax)
KEGG pathway csat01230
Organism: Camelina sativa (false flax) (Eukaryotes > Plants > Eudicots > Mustard family)
Derived from the reference map by orthology, which does not show that the pathway is active here.
Class: Pathway map

[Valine/isoleucine biosynthesis, pyruvate => valine / 2-oxobutanoate => isoleucine (module M00019, complete in this genome)]
Step 1: Pyruvate => (S)-2-Acetolactate. (S)-2-Acetolactate + CO2 <=> 2 Pyruvate (R00226, EC 2.2.1.6). Catalysed by acetolactate synthase I/II/III large subunit: 104711352, 104780671, 104791075; acetolactate synthase I/III small subunit: 104700286, 104705918, 104735655, 104746770, 104749691, 104769892, 104786433.
Step 2: (S)-2-Acetolactate <=> 3-Hydroxy-3-methyl-2-oxobutanoic acid (R05071, EC 1.1.1.86). Catalysed by ketol-acid reductoisomerase: 104712541, 104781772, 104792144.
Step 3: 3-Hydroxy-3-methyl-2-oxobutanoic acid => (R)-2,3-Dihydroxy-3-methylbutanoate. (R)-2,3-Dihydroxy-3-methylbutanoate + NADP+ <=> 3-Hydroxy-3-methyl-2-oxobutanoic acid + NADPH + H+ (R04440, EC 1.1.1.86). Catalysed by ketol-acid reductoisomerase: 104712541, 104781772, 104792144.
  Alternative to steps 2-3: (S)-2-Acetolactate => (R)-2,3-Dihydroxy-3-methylbutanoate. (R)-2,3-Dihydroxy-3-methylbutanoate + NADP+ <=> (S)-2-Acetolactate + NADPH + H+ (R04439, EC 1.1.1.86). Catalysed by ketol-acid reductoisomerase: 104712541, 104781772, 104792144.
Step 4: (R)-2,3-Dihydroxy-3-methylbutanoate => 3-Methyl-2-oxobutanoic acid. (R)-2,3-Dihydroxy-3-methylbutanoate <=> 3-Methyl-2-oxobutanoic acid + H2O (R04441, EC 4.2.1.9). Catalysed by dihydroxy-acid dehydratase: 104746960, 104766349, 104789324.
Step 5: 3-Methyl-2-oxobutanoic acid <=> L-Valine. L-Valine + 2-Oxoglutarate <=> 3-Methyl-2-oxobutanoic acid + L-Glutamate (R01214, EC 2.6.1.42). Catalysed by branched-chain amino acid aminotransferase: 104711489, 104727240, 104739613, 104739614, 104739616, 104742544, 104742545, 104744239, 104755218, 104755220, 104757397, 104757398, 104762765, 104768388, 104768401, 104777934, 104777936, 104780791, 104791194.
Step 6: New starting compound: 2-Oxobutanoate => (S)-2-Aceto-2-hydroxybutanoate. Pyruvate + 2-Oxobutanoate <=> (S)-2-Aceto-2-hydroxybutanoate + CO2 (R08648, EC 2.2.1.6). Catalysed by acetolactate synthase I/II/III large subunit: 104711352, 104780671, 104791075; acetolactate synthase I/III small subunit: 104700286, 104705918, 104735655, 104746770, 104749691, 104769892, 104786433.
Step 7: (S)-2-Aceto-2-hydroxybutanoate <=> (R)-3-Hydroxy-3-methyl-2-oxopentanoate (R05069, EC 1.1.1.86). Catalysed by ketol-acid reductoisomerase: 104712541, 104781772, 104792144.
Step 8: (R)-3-Hydroxy-3-methyl-2-oxopentanoate => (R)-2,3-Dihydroxy-3-methylpentanoate. (R)-2,3-Dihydroxy-3-methylpentanoate + NADP+ <=> (R)-3-Hydroxy-3-methyl-2-oxopentanoate + NADPH + H+ (R05068, EC 1.1.1.86). Catalysed by ketol-acid reductoisomerase: 104712541, 104781772, 104792144.
Step 9: (R)-2,3-Dihydroxy-3-methylpentanoate => (S)-3-Methyl-2-oxopentanoic acid. (R)-2,3-Dihydroxy-3-methylpentanoate <=> (S)-3-Methyl-2-oxopentanoic acid + H2O (R05070, EC 4.2.1.9). Catalysed by dihydroxy-acid dehydratase: 104746960, 104766349, 104789324.
Step 10: (S)-3-Methyl-2-oxopentanoic acid <=> L-Isoleucine. L-Isoleucine + 2-Oxoglutarate <=> (S)-3-Methyl-2-oxopentanoic acid + L-Glutamate (R02199, EC 2.6.1.42). Catalysed by branched-chain amino acid aminotransferase: 104711489, 104727240, 104739613, 104739614, 104739616, 104742544, 104742545, 104744239, 104755218, 104755220, 104757397, 104757398, 104762765, 104768388, 104768401, 104777934, 104777936, 104780791, 104791194.

[Histidine biosynthesis, PRPP => histidine (module M00026, complete in this genome)]
Step 1: 5-Phospho-alpha-D-ribose 1-diphosphate => 1-(5-Phospho-D-ribosyl)-ATP. 1-(5-Phospho-D-ribosyl)-ATP + Diphosphate <=> ATP + 5-Phospho-alpha-D-ribose 1-diphosphate (R01071, EC 2.4.2.17). Catalysed by ATP phosphoribosyltransferase: 104743202, 104750223, 104755182, 104768100, 104787484, 109124804.
Step 2: 1-(5-Phospho-D-ribosyl)-ATP => Phosphoribosyl-AMP. 1-(5-Phospho-D-ribosyl)-ATP + H2O <=> Phosphoribosyl-AMP + Diphosphate (R04035, EC 3.6.1.31). Catalysed by phosphoribosyl-AMP cyclohydrolase / phosphoribosyl-ATP pyrophosphohydrolase: 104741789, 104757554, 104777221.
Step 3: Phosphoribosyl-AMP => 5-(5-Phospho-D-ribosylaminoformimino)-1-(5-phosphoribosyl)-imidazole-4-carboxamide. Phosphoribosyl-AMP + H2O <=> 5-(5-Phospho-D-ribosylaminoformimino)-1-(5-phosphoribosyl)-imidazole-4-carboxamide (R04037, EC 3.5.4.19). Catalysed by phosphoribosyl-AMP cyclohydrolase / phosphoribosyl-ATP pyrophosphohydrolase: 104741789, 104757554, 104777221.
Step 4: 5-(5-Phospho-D-ribosylaminoformimino)-1-(5-phosphoribosyl)-imidazole-4-carboxamide <=> N-(5'-Phospho-D-1'-ribulosylformimino)-5-amino-1-(5''-phospho-D-ribosyl)-4-imidazolecarboxamide (R04640, EC 5.3.1.16). Catalysed by phosphoribosylformimino-5-aminoimidazole carboxamide ribotide isomerase: 104782038, 104788967, 104792394.
Step 5: N-(5'-Phospho-D-1'-ribulosylformimino)-5-amino-1-(5''-phospho-D-ribosyl)-4-imidazolecarboxamide => D-erythro-1-(Imidazol-4-yl)glycerol 3-phosphate. N-(5'-Phospho-D-1'-ribulosylformimino)-5-amino-1-(5''-phospho-D-ribosyl)-4-imidazolecarboxamide + L-Glutamine <=> D-erythro-1-(Imidazol-4-yl)glycerol 3-phosphate + 1-(5'-Phosphoribosyl)-5-amino-4-imidazolecarboxamide + L-Glutamate (R04558, EC 4.3.2.10). Catalysed by imidazole glycerol-phosphate synthase: 104717543, 104722242, 104730701.
Step 6: D-erythro-1-(Imidazol-4-yl)glycerol 3-phosphate => 3-(Imidazol-4-yl)-2-oxopropyl phosphate. D-erythro-1-(Imidazol-4-yl)glycerol 3-phosphate <=> 3-(Imidazol-4-yl)-2-oxopropyl phosphate + H2O (R03457, EC 4.2.1.19). Catalysed by imidazoleglycerol-phosphate dehydratase: 104718923, 104732140, 104746695, 104766141, 104787451.
Step 7: 3-(Imidazol-4-yl)-2-oxopropyl phosphate => L-Histidinol phosphate. L-Histidinol phosphate + 2-Oxoglutarate <=> 3-(Imidazol-4-yl)-2-oxopropyl phosphate + L-Glutamate (R03243, EC 2.6.1.9). Catalysed by histidinol-phosphate aminotransferase: 104701854, 104712768, 104751035.
Step 8: L-Histidinol phosphate => L-Histidinol. L-Histidinol phosphate + H2O <=> L-Histidinol + Orthophosphate (R03013, EC 3.1.3.15). Catalysed by inositol-phosphate phosphatase / L-galactose 1-phosphate phosphatase / histidinol-phosphatase: 104716190, 104720823, 104729217.
Step 9: L-Histidinol => L-Histidinal. Reaction R03012. No gene is listed for this step.
Step 10: L-Histidinal => L-Histidine. Reaction R01163. No gene is listed for this step.

[Lysine biosynthesis, DAP aminotransferase pathway, aspartate => lysine (module M00527, complete in this genome)]
Step 1: L-Aspartate => 4-Phospho-L-aspartate. ATP + L-Aspartate <=> ADP + 4-Phospho-L-aspartate (R00480, EC 2.7.2.4). Catalysed by aspartate kinase: 104705577, 104705673, 104719444, 104735327, 104735422, 104769544, 104769635, 104773490; bifunctional aspartokinase / homoserine dehydrogenase 1: 104720233, 104723066, 104731582, 104741728, 104759585, 104777157.
Step 2: 4-Phospho-L-aspartate => L-Aspartate 4-semialdehyde. L-Aspartate 4-semialdehyde + Orthophosphate + NADP+ <=> 4-Phospho-L-aspartate + NADPH + H+ (R02291, EC 1.2.1.11). Catalysed by aspartate-semialdehyde dehydrogenase: 104740167, 104755787, 104773609.
Step 3: L-Aspartate 4-semialdehyde => (2S,4S)-4-Hydroxy-2,3,4,5-tetrahydrodipicolinate. L-Aspartate 4-semialdehyde + Pyruvate <=> (2S,4S)-4-Hydroxy-2,3,4,5-tetrahydrodipicolinate + H2O (R10147, EC 4.3.3.7). Catalysed by 4-hydroxy-tetrahydrodipicolinate synthase: 104699458, 104699810, 104749243, 104783103, 104784791, 104788368, 104793502.
Step 4: (2S,4S)-4-Hydroxy-2,3,4,5-tetrahydrodipicolinate => 2,3,4,5-Tetrahydrodipicolinate. 2,3,4,5-Tetrahydrodipicolinate + NAD+ + H2O <=> (2S,4S)-4-Hydroxy-2,3,4,5-tetrahydrodipicolinate + NADH + H+ (R04198, EC 1.17.1.8). Catalysed by 4-hydroxy-tetrahydrodipicolinate reductase: 104699924, 104782944, 104784935, 104788245, 104793342. Alternatively: 2,3,4,5-Tetrahydrodipicolinate + NADP+ + H2O <=> (2S,4S)-4-Hydroxy-2,3,4,5-tetrahydrodipicolinate + NADPH + H+ (R04199, EC 1.17.1.8). Catalysed by 4-hydroxy-tetrahydrodipicolinate reductase: 104699924, 104782944, 104784935, 104788245, 104793342.
Step 5: 2,3,4,5-Tetrahydrodipicolinate => LL-2,6-Diaminoheptanedioate. LL-2,6-Diaminoheptanedioate + 2-Oxoglutarate <=> 2,3,4,5-Tetrahydrodipicolinate + L-Glutamate + H2O (R07613, EC 2.6.1.83). Catalysed by LL-diaminopimelate aminotransferase: 104716783, 104721447, 104729881, 104747291, 104747309, 104792920, 104793629.
Step 6: LL-2,6-Diaminoheptanedioate <=> meso-2,6-Diaminoheptanedioate (R02735, EC 5.1.1.7). Catalysed by diaminopimelate epimerase: 104791624.
Step 7: meso-2,6-Diaminoheptanedioate => L-Lysine. Reaction R00451. No gene is listed for this step.

[Methionine biosynthesis, aspartate => homoserine => methionine (module M00017, complete in this genome)]
Step 1: L-Aspartate => 4-Phospho-L-aspartate. Reaction R00480 (104705577, 104705673, 104719444, 104735327, 104735422, 104769544, 104769635, 104773490, 104720233, 104723066, 104731582, 104741728, 104759585, 104777157), as in step 1 of module M00527.
Step 2: 4-Phospho-L-aspartate => L-Aspartate 4-semialdehyde. Reaction R02291 (104740167, 104755787, 104773609), as in step 2 of module M00527.
Step 3: L-Aspartate 4-semialdehyde => L-Homoserine. L-Homoserine + NAD+ <=> L-Aspartate 4-semialdehyde + NADH + H+ (R01773, EC 1.1.1.3). Catalysed by homoserine dehydrogenase: 104770490; bifunctional aspartokinase / homoserine dehydrogenase 1: 104720233, 104723066, 104731582, 104741728, 104759585, 104777157. Alternatively: L-Homoserine + NADP+ <=> L-Aspartate 4-semialdehyde + NADPH + H+ (R01775, EC 1.1.1.3). Catalysed by homoserine dehydrogenase: 104770490; bifunctional aspartokinase / homoserine dehydrogenase 1: 104720233, 104723066, 104731582, 104741728, 104759585, 104777157.
Step 4: L-Homoserine => O-Succinyl-L-homoserine. Reaction R01777. No gene is listed for this step.
Step 5: O-Succinyl-L-homoserine => L-Cystathionine. Reaction R03260. No gene is listed for this step.
Step 6: From the product of step 3: L-Homoserine => O-Phospho-L-homoserine. ATP + L-Homoserine <=> ADP + O-Phospho-L-homoserine (R01771, EC 2.7.1.39). Catalysed by homoserine kinase: 104716599, 104721250, 104729674, 104747537, 104767031, 104791216.
Step 7: O-Phospho-L-homoserine => L-Cystathionine. O-Phospho-L-homoserine + L-Cysteine <=> L-Cystathionine + Orthophosphate (R13363, EC 2.5.1.160). Catalysed by plant cystathionine gamma-synthase: 104705809, 104709147, 104713707, 104735553, 104741921, 104744259, 104757690, 104763752, 104772267, 104777342.
Step 8: L-Cystathionine => L-Homocysteine. L-Cystathionine + H2O <=> L-Homocysteine + Ammonia + Pyruvate (R01286, EC 4.4.1.13). Catalysed by cysteine-S-conjugate beta-lyase: 104712372, 104781607, 104791996.
Step 9: L-Homocysteine => L-Methionine. 5-Methyltetrahydropteroyltri-L-glutamate + L-Homocysteine <=> Tetrahydropteroyltri-L-glutamate + L-Methionine (R04405, EC 2.1.1.14). Catalysed by 5-methyltetrahydropteroyltriglutamate--homocysteine methyltransferase: 104706094, 104706451, 104736177, 104744476, 104764009, 104770114, 104770483, 104790170, 109125090.

[Shikimate pathway, phosphoenolpyruvate + erythrose-4P => chorismate (module M00022, complete in this genome)]
Step 1: Phosphoenolpyruvate + D-Erythrose 4-phosphate => 2-Dehydro-3-deoxy-D-arabino-heptonate 7-phosphate. Reaction R01826. No gene is listed for this step.
Step 2: 2-Dehydro-3-deoxy-D-arabino-heptonate 7-phosphate => 3-Dehydroquinate. 2-Dehydro-3-deoxy-D-arabino-heptonate 7-phosphate <=> 3-Dehydroquinate + Orthophosphate (R03083, EC 4.2.3.4). Catalysed by 3-dehydroquinate synthase: 104727427, 104746196, 104762961.
Step 3: 3-Dehydroquinate => 3-Dehydroshikimate. 3-Dehydroquinate <=> 3-Dehydroshikimate + H2O (R03084, EC 4.2.1.10). Catalysed by 3-dehydroquinate dehydratase / shikimate dehydrogenase: 104722375, 104722464, 104744798, 104744799, 104764324, 104764325, 104780456.
Step 4: 3-Dehydroshikimate => Shikimate. Shikimate + NADP+ <=> 3-Dehydroshikimate + NADPH + H+ (R02413, EC 1.1.1.25). Catalysed by 3-dehydroquinate dehydratase / shikimate dehydrogenase: 104722375, 104722464, 104744798, 104744799, 104764324, 104764325, 104780456.
Step 5: Shikimate => Shikimate 3-phosphate. ATP + Shikimate <=> ADP + Shikimate 3-phosphate (R02412, EC 2.7.1.71). Catalysed by shikimate kinase: 104702737, 104713643, 104716236, 104720874, 104729268, 104751846.
Step 6: Shikimate 3-phosphate => 5-O-(1-Carboxyvinyl)-3-phosphoshikimate. Phosphoenolpyruvate + Shikimate 3-phosphate <=> Orthophosphate + 5-O-(1-Carboxyvinyl)-3-phosphoshikimate (R03460, EC 2.5.1.19). Catalysed by 3-phosphoshikimate 1-carboxyvinyltransferase: 104783088, 104784800, 104793490.
Step 7: 5-O-(1-Carboxyvinyl)-3-phosphoshikimate => Chorismate. 5-O-(1-Carboxyvinyl)-3-phosphoshikimate <=> Chorismate + Orthophosphate (R01714, EC 4.2.3.5). Catalysed by chorismate synthase: 104758183, 104777800.

[Tryptophan biosynthesis, chorismate => tryptophan (module M00023, complete in this genome)]
Step 1: Chorismate => Anthranilate. Chorismate + Ammonia <=> Anthranilate + Pyruvate + H2O (R00985, EC 4.1.3.27). Catalysed by anthranilate synthase component I: 104708542, 104768768, 104781476; anthranilate synthase component II: 104756988. Alternatively: Chorismate + L-Glutamine <=> Anthranilate + Pyruvate + L-Glutamate (R00986, EC 4.1.3.27). Catalysed by anthranilate synthase component I: 104708542, 104768768, 104781476; anthranilate synthase component II: 104756988.
Step 2: Anthranilate => N-(5-Phospho-D-ribosyl)anthranilate. N-(5-Phospho-D-ribosyl)anthranilate + Diphosphate <=> Anthranilate + 5-Phospho-alpha-D-ribose 1-diphosphate (R01073, EC 2.4.2.18). Catalysed by anthranilate phosphoribosyltransferase: 104706102, 104707101, 104735853, 104770125.
Step 3: N-(5-Phospho-D-ribosyl)anthranilate <=> 1-(2-Carboxyphenylamino)-1-deoxy-D-ribulose 5-phosphate (R03509, EC 5.3.1.24). Catalysed by phosphoribosylanthranilate isomerase: 104708553, 104734564, 104768755.
Step 4: 1-(2-Carboxyphenylamino)-1-deoxy-D-ribulose 5-phosphate => Indoleglycerol phosphate. 1-(2-Carboxyphenylamino)-1-deoxy-D-ribulose 5-phosphate <=> Indoleglycerol phosphate + CO2 + H2O (R03508, EC 4.1.1.48). Catalysed by indole-3-glycerol phosphate synthase: 104725307, 104747123, 104760805, 104766485, 104770872, 104790438.
Step 5: Indoleglycerol phosphate => L-Tryptophan. L-Serine + Indoleglycerol phosphate <=> L-Tryptophan + D-Glyceraldehyde 3-phosphate + H2O (R02722, EC 4.2.1.20). Catalysed by tryptophan synthase alpha chain: 104707832, 104712067, 104714301, 104737503, 104784066, 104791734; tryptophan synthase beta chain: 104717526, 104722221, 104726004, 104730680, 104731089, 104739802, 104755411, 104761498, 104778679; tryptophan synthase beta chain: 104719520, 104724212, 104732991.

[Glycolysis, core module involving three-carbon compounds (module M00002, complete in this genome)]
Step 1: Glycerone phosphate <=> D-Glyceraldehyde 3-phosphate. D-Glyceraldehyde 3-phosphate <=> Glycerone phosphate (R01015, EC 5.3.1.1). Catalysed by triosephosphate isomerase (TIM): 104702660, 104712176, 104713560, 104751772, 104781426, 109124493.
Step 2: D-Glyceraldehyde 3-phosphate <=> 3-Phospho-D-glyceroyl phosphate. D-Glyceraldehyde 3-phosphate + Orthophosphate + NAD+ <=> 3-Phospho-D-glyceroyl phosphate + NADH + H+ (R01061, EC 1.2.1.12). Catalysed by glyceraldehyde 3-phosphate dehydrogenase (phosphorylating): 104703310, 104714247, 104739996, 104740315, 104744517, 104752389, 104755625, 104755947, 104764045, 104771812, GAPC2 (104772375), 104793704, 109124820.
Step 3: 3-Phospho-D-glyceroyl phosphate <=> 3-Phospho-D-glycerate. ATP + 3-Phospho-D-glycerate <=> ADP + 3-Phospho-D-glyceroyl phosphate (R01512, EC 2.7.2.3). Catalysed by phosphoglycerate kinase: 104703313, 104714251, 104745499, 104752392, 104765046, PGK1 (104776986).
Step 4: 3-Phospho-D-glycerate <=> 2-Phospho-D-glycerate. 2-Phospho-D-glycerate <=> 3-Phospho-D-glycerate (R01518, EC 5.4.2.11, 5.4.2.12). Catalysed by 2,3-bisphosphoglycerate-dependent phosphoglycerate mutase: 104702588, 104713480, 104728520, 104740915, 104751699, 104756565, 104776338; 2,3-bisphosphoglycerate-independent phosphoglycerate mutase: 104743192, 104755179, 104764544; 2,3-bisphosphoglycerate-dependent phosphoglycerate mutase: 104699043, 104708709, 104711597, 104734428, 104768602, 104780877.
Step 5: 2-Phospho-D-glycerate <=> Phosphoenolpyruvate. 2-Phospho-D-glycerate <=> Phosphoenolpyruvate + H2O (R00658, EC 4.2.1.11). Catalysed by enolase 1/2/3: 104700545, 104702110, 104704388, 104711855, 104713031, 104749925, 104751273, 104781149, 104782074, 104785873, 104786728, 104791555, 104792431.
Step 6: Phosphoenolpyruvate => Pyruvate. ATP + Pyruvate <=> ADP + Phosphoenolpyruvate (R00200, EC 2.7.1.40). Catalysed by pyruvate kinase: 104708221, 104711421, 104711461, 104711857, 104712201, 104712224, 104712225, 104712227, 104717610, 104722319, 104725808, 104726187, 104726996, 104728055, 104730771, 104733149, 104734889, 104741674, 104741843, 104744510, PKP-ALPHA (104746768), 104757298, 104757612, 104761302, 104761694, 104762510, 104764040, 104766194, 104769077, 104777276, 104780740, 104781154, 104781470, 104782078, 104785868, 104787989, 104791561, 104791873, 104792435, 104793282.

[Ornithine biosynthesis, glutamate => ornithine (module M00028, complete in this genome)]
Step 1: L-Glutamate => N-Acetyl-L-glutamate. Acetyl-CoA + L-Glutamate <=> CoA + N-Acetyl-L-glutamate (R00259, EC 2.3.1.1). Catalysed by glutamate N-acetyltransferase / amino-acid N-acetyltransferase: 104782175, 104785759, 104792536.
Step 2: N-Acetyl-L-glutamate => N-Acetyl-L-glutamate 5-phosphate. Reaction R02649. No gene is listed for this step.
Step 3: N-Acetyl-L-glutamate 5-phosphate => N-Acetyl-L-glutamate 5-semialdehyde. N-Acetyl-L-glutamate 5-semialdehyde + Orthophosphate + NADP+ <=> N-Acetyl-L-glutamate 5-phosphate + NADPH + H+ (R03443, EC 1.2.1.38). Catalysed by N-acetyl-gamma-glutamyl-phosphate reductase: 104702387, 104747901, 104766847.
Step 4: N-Acetyl-L-glutamate 5-semialdehyde => N-Acetylornithine. N-Acetylornithine + 2-Oxoglutarate <=> N-Acetyl-L-glutamate 5-semialdehyde + L-Glutamate (R02283, EC 2.6.1.11). Catalysed by acetylornithine aminotransferase: 104703376, 104714317, 104752460.
Step 5: N-Acetylornithine => L-Ornithine. N-Acetylornithine + H2O <=> Acetate + L-Ornithine (R00669, EC 3.5.1.14, 3.5.1.16). Catalysed by acetylornithine deacetylase: 104718546, 104723297, 109124845; aminoacylase: 104716103, 104716105, 104719897, 104729133, 104742184, 104757947, 104777562, 104777586, 104781947, 104786010, 109124733. Alternatively: N-Acetylornithine + L-Glutamate <=> L-Ornithine + N-Acetyl-L-glutamate (R02282, EC 2.3.1.35). Catalysed by glutamate N-acetyltransferase / amino-acid N-acetyltransferase: 104782175, 104785759, 104792536.

[Pentose phosphate pathway, non-oxidative phase, fructose-6P => ribose-5P (module M00007, complete in this genome)]
Step 1: D-Fructose 6-phosphate + D-Glyceraldehyde 3-phosphate <=> D-Erythrose 4-phosphate + D-Xylulose 5-phosphate (R01067, EC 2.2.1.1). Catalysed by transketolase: 104699822, 104711573, 104737765.
Step 2: D-Erythrose 4-phosphate + D-Fructose 6-phosphate <=> Sedoheptulose 7-phosphate + D-Glyceraldehyde 3-phosphate. Sedoheptulose 7-phosphate + D-Glyceraldehyde 3-phosphate <=> D-Erythrose 4-phosphate + D-Fructose 6-phosphate (R08575, EC 2.2.1.2). Catalysed by transaldolase: 104735344, 104755488.
Step 3: Sedoheptulose 7-phosphate + D-Glyceraldehyde 3-phosphate <=> D-Ribose 5-phosphate + D-Xylulose 5-phosphate (R01641, EC 2.2.1.1). Catalysed by transketolase: 104699822, 104711573, 104737765.
Step 4: D-Xylulose 5-phosphate <=> D-Ribulose 5-phosphate. D-Ribulose 5-phosphate <=> D-Xylulose 5-phosphate (R01529, EC 5.1.3.1). Catalysed by ribulose-phosphate 3-epimerase: 104726726, 104762252, 109124667.
Step 5: D-Ribulose 5-phosphate <=> D-Ribose 5-phosphate. D-Ribose 5-phosphate <=> D-Ribulose 5-phosphate (R01056, EC 5.3.1.6). Catalysed by ribose 5-phosphate isomerase A: 104771619, 104771620, 104779428, 104779436, 104779438.

[Citrate cycle, first carbon oxidation, oxaloacetate => 2-oxoglutarate (module M00010, complete in this genome)]
Step 1: Oxaloacetate + Acetyl-CoA => Citrate. Citrate + CoA <=> Acetyl-CoA + H2O + Oxaloacetate (R00351, EC 2.3.3.1). Catalysed by citrate synthase: 104699903, 104712559, 104712560, 104749330, 104781787, 104781788, 104782790, 104782977, 104784901, 104785087, 104788278, 104789472, 104792160, 104793206, 104793375, 104793421.
Step 2: Citrate => Isocitrate. Citrate <=> cis-Aconitate + H2O (R01325, EC 4.2.1.3). Catalysed by aconitate hydratase: 104699062, 104716541, 104717535, 104721191, 104722232, 104723996, 104726026, 104729608, 104730693, 104732535, 104747200, 104761514, 104766560. Then: Isocitrate <=> cis-Aconitate + H2O (R01900, EC 4.2.1.3). Catalysed by aconitate hydratase: 104699062, 104716541, 104717535, 104721191, 104722232, 104723996, 104726026, 104729608, 104730693, 104732535, 104747200, 104761514, 104766560. Alternatively: Citrate <=> Isocitrate (R01324, EC 4.2.1.3). Catalysed by aconitate hydratase: 104699062, 104716541, 104717535, 104721191, 104722232, 104723996, 104726026, 104729608, 104730693, 104732535, 104747200, 104761514, 104766560.
Step 3: Isocitrate => 2-Oxoglutarate. Isocitrate + NADP+ <=> Oxalosuccinate + NADPH + H+ (R01899, EC 1.1.1.42). Catalysed by isocitrate dehydrogenase: 104701185, 104705732, 104735477, 104750377, 104758913, 104769695, 104779393, 104787608, 109124638. Then: Oxalosuccinate <=> 2-Oxoglutarate + CO2 (R00268, EC 1.1.1.42). Catalysed by isocitrate dehydrogenase: 104701185, 104705732, 104735477, 104750377, 104758913, 104769695, 104779393, 104787608, 109124638. Alternatively: Isocitrate + NADP+ <=> 2-Oxoglutarate + CO2 + NADPH + H+ (R00267, EC 1.1.1.42). Catalysed by isocitrate dehydrogenase: 104701185, 104705732, 104735477, 104750377, 104758913, 104769695, 104779393, 104787608, 109124638. Alternatively: Isocitrate + NAD+ <=> 2-Oxoglutarate + CO2 + NADH + H+ (R00709, EC 1.1.1.41). Catalysed by isocitrate dehydrogenase (NAD+): 104708810, 104716565, 104716605, 104721213, 104721255, 104729638, 104729679, 104734346, 104741849, 104745156, 104747517, 104756212, 104757617, 104764677, 104767016, 104768497, 104791406, 109127216.

[Phenylalanine biosynthesis, chorismate => arogenate => phenylalanine (module M00910, complete in this genome)]
Step 1: Chorismate <=> Prephenate (R01715, EC 5.4.99.5). Catalysed by chorismate mutase: 104701567, 104705354, 104710769, CM2 (104735100), 104750771, 104769299, 104780104, 104787996, 104790557.
Step 2: Prephenate => L-Arogenate. Oxaloacetate + L-Arogenate <=> L-Aspartate + Prephenate (R01731, EC 2.6.1.78). Catalysed by bifunctional aspartate aminotransferase and glutamate/aspartate-prephenate aminotransferase: 104713666, 104751865, 109124540. Alternatively: L-Arogenate + 2-Oxoglutarate <=> Prephenate + L-Glutamate (R07276, EC 2.6.1.79). Catalysed by bifunctional aspartate aminotransferase and glutamate/aspartate-prephenate aminotransferase: 104713666, 104751865, 109124540.
Step 3: L-Arogenate => L-Phenylalanine. L-Arogenate <=> L-Phenylalanine + H2O + CO2 (R00691, EC 4.2.1.51, 4.2.1.91). Catalysed by arogenate/prephenate dehydratase: 104703596, 104752678, 104755004.

[Serine biosynthesis, glycerate-3P => serine (module M00020, complete in this genome)]
Step 1: 3-Phospho-D-glycerate <=> 3-Phosphonooxypyruvate. 3-Phospho-D-glycerate + NAD+ <=> 3-Phosphonooxypyruvate + NADH + H+ (R01513, EC 1.1.1.95). Catalysed by D-3-phosphoglycerate dehydrogenase / 2-oxoglutarate reductase: 104716726, 104717472, 104721385, 104722161, 104729812, 104733263, 104740471, 104746336, 104756107, 104765815, 104775887, 104784453.
Step 2: 3-Phosphonooxypyruvate <=> O-Phospho-L-serine. O-Phospho-L-serine + 2-Oxoglutarate <=> 3-Phosphonooxypyruvate + L-Glutamate (R04173, EC 2.6.1.52). Catalysed by phosphoserine aminotransferase: 104716566, 104721214, 104729639, 104747586, 104790694.
Step 3: O-Phospho-L-serine => L-Serine. O-Phospho-L-serine + H2O <=> L-Serine + Orthophosphate (R00582, EC 3.1.3.3). Catalysed by phosphoserine phosphatase: 104740561, 104756204, 104775982.

[Proline biosynthesis, glutamate => proline (module M00015, complete in this genome)]
Step 1: L-Glutamate => L-Glutamyl 5-phosphate. ATP + L-Glutamate <=> ADP + L-Glutamyl 5-phosphate (R00239, EC 2.7.2.11). Catalysed by delta-1-pyrroline-5-carboxylate synthetase: 104712202, 104781445, 104782439, 104785446, 104791850, 104792812.
Step 2: L-Glutamyl 5-phosphate => L-Glutamate 5-semialdehyde. L-Glutamate 5-semialdehyde + Orthophosphate + NADP+ <=> L-Glutamyl 5-phosphate + NADPH + H+ (R03313, EC 1.2.1.41). Catalysed by delta-1-pyrroline-5-carboxylate synthetase: 104712202, 104781445, 104782439, 104785446, 104791850, 104792812.
Step 3: L-Glutamate 5-semialdehyde => (S)-1-Pyrroline-5-carboxylate. L-Glutamate 5-semialdehyde <=> (S)-1-Pyrroline-5-carboxylate + H2O (R03314). Non-enzymatic.
Step 4: (S)-1-Pyrroline-5-carboxylate => L-Proline. L-Proline + NADP+ <=> (S)-1-Pyrroline-5-carboxylate + NADPH + H+ (R01251, EC 1.5.1.2). Catalysed by pyrroline-5-carboxylate reductase: 104705758, 104735501, 104769720.

[Arginine biosynthesis, ornithine => arginine (module M00844, complete in this genome)]
Step 1: Carbamoyl phosphate + L-Ornithine => L-Citrulline. Carbamoyl phosphate + L-Ornithine <=> Orthophosphate + L-Citrulline (R01398, EC 2.1.3.3). Catalysed by ornithine carbamoyltransferase: 104702272, 104751405.
Step 2: L-Citrulline + L-Aspartate => N-(L-Arginino)succinate. ATP + L-Citrulline + L-Aspartate <=> AMP + Diphosphate + N-(L-Arginino)succinate (R01954, EC 6.3.4.5). Catalysed by argininosuccinate synthase: 104717789, 104722495, 104725133, 104725551, 104730959, 104761031.
Step 3: N-(L-Arginino)succinate => L-Arginine + Fumarate. N-(L-Arginino)succinate <=> Fumarate + L-Arginine (R01086, EC 4.3.2.1). Catalysed by argininosuccinate lyase: 104705357, 104735103, 104769304.

[Cysteine biosynthesis, serine => cysteine (module M00021, complete in this genome)]
Step 1: L-Serine => O-Acetyl-L-serine. L-Serine + Acetyl-CoA <=> O-Acetyl-L-serine + CoA (R00586, EC 2.3.1.30). Catalysed by serine O-acetyltransferase: 104716567, 104721215, 104726220, 104729641, 104733570, 104743035, 104745542, 104747585, 104758887, 104761740, 104765087, 104767066, 104770789, 104777445, 104778464, 104790684, 109125011.
Step 2: O-Acetyl-L-serine + Hydrogen sulfide => L-Cysteine. O-Acetyl-L-serine + Hydrogen sulfide <=> L-Cysteine + Acetate (R00897, EC 2.5.1.47). Catalysed by cysteine synthase: 104699945, 104705896, 104707087, 104707090, 104718926, 104723686, 104732143, 104743029, 104744606, 104746698, 104749368, 104758878, 104764127, 104766145, 104771262, 104771264, 104778460, 104782912, 104784964, 104787482, 104788228, 104793313; L-3-cyanoalanine synthase/ cysteine synthase: 104699755, 104747140, 104749184, 104788433.

[Phenylalanine biosynthesis, chorismate => phenylpyruvate => phenylalanine (module M00024, partly present)]
Step 1: Chorismate => Prephenate. Reaction R01715 (104701567, 104705354, 104710769, CM2, 104750771, 104769299, 104780104, 104787996, 104790557), as in step 1 of module M00910.
Step 2: Prephenate => Phenylpyruvate. Prephenate <=> Phenylpyruvate + H2O + CO2 (R01373, EC 4.2.1.51, 4.2.1.91). Catalysed by arogenate/prephenate dehydratase: 104703596, 104752678, 104755004.
Step 3: Phenylpyruvate => L-Phenylalanine. L-Phenylalanine + 2-Oxoglutarate <=> Phenylpyruvate + L-Glutamate (R00694, EC 2.6.1.1, 2.6.1.9). Catalysed by aspartate aminotransferase, chloroplastic: 104716988, 104721635, 104730077; histidinol-phosphate aminotransferase: 104701854, 104712768, 104751035; aspartate aminotransferase, cytoplasmic: 104703889, 104705418, 104706286, 104714621, 104735164, 104736023, 104752934, 104769382, 104770321; aspartate aminotransferase, mitochondrial: 104700375, 104749778, 104786532; bifunctional aspartate aminotransferase and glutamate/aspartate-prephenate aminotransferase: 104713666, 104751865, 109124540.

[Isoleucine biosynthesis, pyruvate => 2-oxobutanoate (module M00535, partly present)]
Step 1: Pyruvate => (R)-2-Methylmalate. Reaction R07399. No gene is listed for this step.
Step 2: (R)-2-Methylmalate => 2-Methylmaleate. (R)-2-Methylmalate <=> 2-Methylmaleate + H2O (R03896, EC 4.2.1.35). Catalysed by 3-isopropylmalate/(R)-2-methylmalate dehydratase large subunit: 104719113, 104723857, 104732372; 3-isopropylmalate/(R)-2-methylmalate dehydratase small subunit: 104781804, 104782824, 104785047, 104788134, 104793240.
Step 3: 2-Methylmaleate => D-erythro-3-Methylmalate. 2-Methylmaleate + H2O <=> D-erythro-3-Methylmalate (R03898, EC 4.2.1.35). Catalysed by 3-isopropylmalate/(R)-2-methylmalate dehydratase large subunit: 104719113, 104723857, 104732372; 3-isopropylmalate/(R)-2-methylmalate dehydratase small subunit: 104781804, 104782824, 104785047, 104788134, 104793240.
Step 4: D-erythro-3-Methylmalate => 2-Oxobutanoate. 2-Oxobutanoate + CO2 + NADH + H+ <=> D-erythro-3-Methylmalate + NAD+ (R00994, EC 1.1.1.85). Catalysed by 3-isopropylmalate dehydrogenase: 104703063, 104708352, 104713996, 104734767, 104752167.

[Further reactions]
  N-Acetyl-L-citrulline => L-Citrulline. N-Acetyl-L-citrulline + H2O <=> Acetate + L-Citrulline (R09107, EC 3.5.1.16). Catalysed by acetylornithine deacetylase: 104718546, 104723297, 109124845.
  L-Threonine => 2-Oxobutanoate. L-Threonine <=> 2-Oxobutanoate + Ammonia (R00996, EC 4.3.1.19). Catalysed by threonine dehydratase: 104745183, 104758958, 104764702.
  L-Methionine => S-Adenosyl-L-methionine. Orthophosphate + Diphosphate + S-Adenosyl-L-methionine <=> ATP + L-Methionine + H2O (R00177, EC 2.5.1.6). Catalysed by S-adenosylmethionine synthetase: 104707924, 104713423, 104737604, 104738733, 104746085, 104765582, 104782106, 104782200, 104783296, 104784593, 104785835, 104792468, 104793691.
  L-Arginine => L-Ornithine + Urea. L-Arginine + H2O <=> L-Ornithine + Urea (R00551, EC 3.5.3.1). Catalysed by arginase: 104707197, 104707199, 104719950, 104719999, 104736910.
  O-Phospho-L-homoserine => L-Threonine. O-Phospho-L-homoserine + H2O <=> L-Threonine + Orthophosphate (R01466, EC 4.2.3.1). Catalysed by threonine synthase: 104701964, 104712889, 104717215, 104721878, 104730339, 104751129.
  D-Fructose 6-phosphate <=> D-Fructose 1,6-bisphosphate. ATP + D-Fructose 6-phosphate <=> ADP + D-Fructose 1,6-bisphosphate (R00756, EC 2.7.1.11). Catalysed by 6-phosphofructokinase 1: 104702785, 104711369, 104713691, 104716884, 104717276, 104717619, 104721537, 104721944, 104722328, 104726213, 104726749, 104729982, 104730416, 104733285, 104733447, 104738976, 104751887, 104761724, 104761725, 104762274, 104780688, 104791089.
  D-Fructose 1,6-bisphosphate <=> D-Glyceraldehyde 3-phosphate. D-Fructose 1,6-bisphosphate <=> Glycerone phosphate + D-Glyceraldehyde 3-phosphate (R01068, EC 4.1.2.13). Catalysed by fructose-bisphosphate aldolase, class I: 104702675, 104709958, 104710018, 104711852, 104713576, 104716174, 104717589, 104717591, 104720806, 104722297, 104722298, 104729198, 104730750, 104730751, 104737820, 104751788, 104768554, 104779412, 104781146, 104782066, 104785880, 104791552, 104792423.
  3-(4-Hydroxyphenyl)pyruvate => L-Tyrosine. L-Tyrosine + 2-Oxoglutarate <=> 3-(4-Hydroxyphenyl)pyruvate + L-Glutamate (R00734, EC 2.6.1.1, 2.6.1.9). Catalysed by aspartate aminotransferase, chloroplastic: 104716988, 104721635, 104730077; histidinol-phosphate aminotransferase: 104701854, 104712768, 104751035; aspartate aminotransferase, cytoplasmic: 104703889, 104705418, 104706286, 104714621, 104735164, 104736023, 104752934, 104769382, 104770321; aspartate aminotransferase, mitochondrial: 104700375, 104749778, 104786532; bifunctional aspartate aminotransferase and glutamate/aspartate-prephenate aminotransferase: 104713666, 104751865, 109124540.
  L-Arogenate => L-Tyrosine. L-Arogenate + NADP+ <=> L-Tyrosine + CO2 + NADPH + H+ (R00733, EC 1.3.1.78). Catalysed by arogenate dehydrogenase (NADP+), plant: 104719228, 104732493.
  D-Ribose 5-phosphate => 5-Phospho-alpha-D-ribose 1-diphosphate. ATP + D-Ribose 5-phosphate <=> AMP + 5-Phospho-alpha-D-ribose 1-diphosphate (R01049, EC 2.7.6.1). Catalysed by ribose-phosphate pyrophosphokinase: 104741838, 104757608, 104777271, 104779034, 104781943, 104783004, 104784883, 104786015, 104792295, 104793400.
  3-Methyl-2-oxobutanoic acid => alpha-Isopropylmalate. alpha-Isopropylmalate + CoA <=> Acetyl-CoA + 3-Methyl-2-oxobutanoic acid + H2O (R01213, EC 2.3.3.13). Catalysed by 2-isopropylmalate synthase: 104702109, 104713032, 104740546, 104751274, 104756189, 104775966.
  alpha-Isopropylmalate => (2R,3S)-3-Isopropylmalate. (2R,3S)-3-Isopropylmalate <=> alpha-Isopropylmalate (R10170, EC 4.2.1.33). Catalysed by 3-isopropylmalate/(R)-2-methylmalate dehydratase large subunit: 104719113, 104723857, 104732372; 3-isopropylmalate/(R)-2-methylmalate dehydratase small subunit: 104781804, 104782824, 104785047, 104788134, 104793240.
  (2R,3S)-3-Isopropylmalate => 4-Methyl-2-oxopentanoate. (2R,3S)-3-Isopropylmalate + NAD+ <=> 4-Methyl-2-oxopentanoate + CO2 + NADH + H+ (R10052, EC 1.1.1.85). Catalysed by 3-isopropylmalate dehydrogenase: 104703063, 104708352, 104713996, 104734767, 104752167.
  L-Aspartate <=> Oxaloacetate. L-Aspartate + 2-Oxoglutarate <=> Oxaloacetate + L-Glutamate (R00355, EC 2.6.1.1). Catalysed by aspartate aminotransferase, chloroplastic: 104716988, 104721635, 104730077; aspartate aminotransferase, cytoplasmic: 104703889, 104705418, 104706286, 104714621, 104735164, 104736023, 104752934, 104769382, 104770321; aspartate aminotransferase, mitochondrial: 104700375, 104749778, 104786532.
  L-Aspartate => L-Asparagine. ATP + L-Aspartate + L-Glutamine + H2O <=> AMP + Diphosphate + L-Asparagine + L-Glutamate (R00578, EC 6.3.5.4). Catalysed by asparagine synthase (glutamine-hydrolysing): 104708079, 104711191, 104727146, 104735033, 104743037, 104762668, 104769225, 104780531, 104790943.
  L-Glutamate => L-Glutamine. ATP + L-Glutamate + Ammonia <=> ADP + Orthophosphate + L-Glutamine (R00253, EC 6.3.1.2). Catalysed by glutamine synthetase: 104701213, 104705262, 104705948, 104719269, 104719378, 104724000, 104724121, 104732538, 104732539, 104732648, 104735690, 104742363, 104746132, 104750402, 104765627, 104769941, 104777764, 104782653, 104787644.
  L-Threonine <=> Glycine. L-Threonine <=> Glycine + Acetaldehyde (R00751, EC 4.1.2.48). Catalysed by threonine aldolase: 104701688.
  Glycine <=> L-Serine. 5,10-Methylenetetrahydrofolate + Glycine + H2O <=> Tetrahydrofolate + L-Serine (R00945, EC 2.1.2.1). Catalysed by glycine hydroxymethyltransferase: 104706990, 104716325, 104716927, 104719068, 104719072, 104720962, 104721581, 104729369, 104730020, 104732290, 104732315, 104732316, 104732317, 104732318, 104732320, 104736700, 104738226, 104740900, 104742090, 104756546, 104772999, 104776320, 104777500, 104787288, 109124625.
  L-Serine => Pyruvate. L-Serine <=> Pyruvate + Ammonia (R00220, EC 4.3.1.19). Catalysed by threonine dehydratase: 104745183, 104758958, 104764702.
  2-Oxoglutarate <=> L-Glutamate. L-Alanine + 2-Oxoglutarate <=> Pyruvate + L-Glutamate (R00258, EC 2.6.1.2). Catalysed by alanine transaminase: 104701914, 104712838, 104740421, 104751082, 104756061, 104775837; glutamate--glyoxylate aminotransferase: 104701699, 104712607, 104741047, 104750897, 104756699, 104776459.
  (S)-1-Pyrroline-5-carboxylate => L-Proline. L-Proline + NAD+ <=> (S)-1-Pyrroline-5-carboxylate + NADH + H+ (R01248, EC 1.5.1.2). Catalysed by pyrroline-5-carboxylate reductase: 104705758, 104735501, 104769720.
  O-Phospho-L-serine => L-Cysteine. O-Phospho-L-serine + Hydrogen sulfide <=> L-Cysteine + Orthophosphate (R07274, EC 2.5.1.47). Catalysed by cysteine synthase: 104699945, 104705896, 104707087, 104707090, 104718926, 104723686, 104732143, 104743029, 104744606, 104746698, 104749368, 104758878, 104764127, 104766145, 104771262, 104771264, 104778460, 104782912, 104784964, 104787482, 104788228, 104793313.
  O-Acetyl-L-serine => S-Sulfo-L-cysteine. O-Acetyl-L-serine + Thiosulfate <=> S-Sulfo-L-cysteine + Acetate (R03132, EC 2.5.1.144). Catalysed by S-sulfo-L-cysteine synthase (O-acetyl-L-serine-dependent): 104744457, 104744525, 104763989, 104788662.
  L-Leucine <=> 4-Methyl-2-oxopentanoate. L-Leucine + 2-Oxoglutarate <=> 4-Methyl-2-oxopentanoate + L-Glutamate (R01090, EC 2.6.1.42). Catalysed by branched-chain amino acid aminotransferase: 104711489, 104727240, 104739613, 104739614, 104739616, 104742544, 104742545, 104744239, 104755218, 104755220, 104757397, 104757398, 104762765, 104768388, 104768401, 104777934, 104777936, 104780791, 104791194.

[Other genes on the map]
  104725863: glutamate synthase (NADH) [K00264; EC 1.4.1.14]
  104728554: glutamate synthase (NADH) [K00264; EC 1.4.1.14]
  104761363: glutamate synthase (NADH) [K00264; EC 1.4.1.14]

[Modules complete in this genome]
  Lysine biosynthesis, DAP aminotransferase pathway, aspartate => lysine (M00527)
  Valine/isoleucine biosynthesis, pyruvate => valine / 2-oxobutanoate => isoleucine (M00019)
  Serine biosynthesis, glycerate-3P => serine (M00020)
  Cysteine biosynthesis, serine => cysteine (M00021)
  Shikimate pathway, phosphoenolpyruvate + erythrose-4P => chorismate (M00022)
  Tryptophan biosynthesis, chorismate => tryptophan (M00023)
  Histidine biosynthesis, PRPP => histidine (M00026)
  Ornithine biosynthesis, glutamate => ornithine (M00028)
  Tyrosine biosynthesis, chorismate => arogenate => tyrosine (M00040)
  Citrate cycle, first carbon oxidation, oxaloacetate => 2-oxoglutarate (M00010)
  Glycolysis, core module involving three-carbon compounds (M00002)
  PRPP biosynthesis, ribose-5P => PRPP (M00005)
  Pentose phosphate pathway, non-oxidative phase, fructose-6P => ribose-5P (M00007)
  Proline biosynthesis, glutamate => proline (M00015)
  Methionine biosynthesis, aspartate => homoserine => methionine (M00017)
  Threonine biosynthesis, aspartate => homoserine => threonine (M00018)
  Isoleucine biosynthesis, threonine => 2-oxobutanoate => isoleucine (M00570)
  Leucine biosynthesis, 2-oxoisovalerate => 2-oxoisocaproate (M00432)
  Arginine biosynthesis, ornithine => arginine (M00844)
  Phenylalanine biosynthesis, chorismate => arogenate => phenylalanine (M00910)
